Carbon fixation in photosynthetic organisms - Xanthomonas sp. ISO98C4
KEGG pathway xan00710
Organism: Xanthomonas sp. ISO98C4 (Prokaryotes > Bacteria > other Gammaproteobacteria > Xanthomonas)
Projected from a reference pathway through KEGG orthologs, so not all of it need apply to this organism.
Only part of this genome's gene assignments is listed here.
Class: Metabolism > Energy metabolism

Reactions
- D-Glyceraldehyde 3-phosphate <=> Glycerone phosphate (R01015, EC 5.3.1.1). Catalysed by triosephosphate isomerase (TIM): AC801_13480.
- D-Fructose 1,6-bisphosphate => D-Fructose 6-phosphate. D-Fructose 1,6-bisphosphate + H2O <=> D-Fructose 6-phosphate + Orthophosphate (R00762, EC 3.1.3.11). Catalysed by fructose-1,6-bisphosphatase I: AC801_00495.
- D-Fructose 6-phosphate + D-Glyceraldehyde 3-phosphate <=> D-Erythrose 4-phosphate + D-Xylulose 5-phosphate (R01067, EC 2.2.1.1). Catalysed by transketolase: AC801_17075.
- Sedoheptulose 7-phosphate + D-Glyceraldehyde 3-phosphate <=> D-Ribose 5-phosphate + D-Xylulose 5-phosphate (R01641, EC 2.2.1.1). Catalysed by transketolase: AC801_17075.
- D-Ribose 5-phosphate <=> D-Ribulose 5-phosphate (R01056, EC 5.3.1.6). Catalysed by ribose 5-phosphate isomerase B: AC801_00670.
